One subsystem of Gut microbiome atlas model msp_0033, a genome-scale metabolic model of Bacteroides fragilis 2 (metagenomic species pangenome msp_0033): 11 reactions.
The model file names no subsystems; reactions are grouped by the subsystem or pathway that their identifiers have in BiGG, VMH, KEGG or MetaCyc, so a group may be only a fragment of its pathway.

reaction | equation | compartment | EC | gene rule | PMID
GTP 7,8-8,9-dihydrolase (pyrophosphate-forming) | 3 H2O + GTP → PPi + Formate + H+ + 2,5-Diamino-6-(5'-phosphoribosylamino)-4-pyrimidineone | cytosol | 3.5.4.25 | - | -
2,5-Diamino-6-hydroxy-4-(5-phosphoribosylamino)-pyrimidine | H2O + H+ + 2,5-Diamino-6-(5'-phosphoribosylamino)-4-pyrimidineone → NH3 + 5-Amino-6--5-phosphoribosylaminouracil | cytosol | 3.5.4.26 | - | -
5-amino-6-(5-phosphoribitylamino)uracil:NADP+ 1'-oxidoreductase | NADPH + H+ + 5-Amino-6--5-phosphoribosylaminouracil → NADP + 5-Amino-6--5-phosphoribitylaminouracil | cytosol | 1.1.1.193 | - | -
pyrimidine phosphatase | H2O + 5-Amino-6--5-phosphoribitylaminouracil → Phosphate + H+ + 4--1-D-Ribitylamino-5-aminouracil | cytosol | 3.1.3.- | - | -
6,7-Dimethyl-8-(1-D-ribityl)lumazine:6,7-dimethyl-8-(1-D-ribityl) | 4--1-D-Ribitylamino-5-aminouracil + 3-4-dihydroxy-2-butanone4-phosphate ⇌ 2 H2O + Phosphate + H+ + 6-7-Dimethyl-8--1-D-ribityllumazine | cytosol | 2.5.1.9 | - | -
6,7-Dimethyl-8-(1-D-ribityl)lumazine:6,7-dimethyl-8-(1-D-ribityl) | 2 6-7-Dimethyl-8--1-D-ribityllumazine → Riboflavin + 4--1-D-Ribitylamino-5-aminouracil | cytosol | 2.5.1.9 | - | -
ATP:riboflavin 5'-phosphotransferase | ATP + Riboflavin → ADP + FMN | cytosol | 2.7.1.26 | - | -
FAD nucleotidohydrolase | AMP + FMN → H2O + FAD | cytosol | 3.6.1.9, 3.6.1.18 | - | -
ATP:FMN adenylyltransferase | ATP + FMN → PPi + FAD | cytosol | 2.7.7.2 | - | -
Riboflavin-5-phosphate phosphohydrolase (acid optimum) | H2O + FMN → Phosphate + H+ + Riboflavin | cytosol | 3.1.3.2 | - | -
3,4-Dihydroxy-2-butanone 4-phosphate synthase | D-Ribulose5-phosphate → Formate + H+ + 3-4-dihydroxy-2-butanone4-phosphate | cytosol | 4.1.99.12 | - | -

Subsystem: Riboflavin metabolism